Cardiolipin Biosynthesis CL(13:0/i-19:0/20:0/a-21:0) (SMP0198555)

Organism: Homo sapiens
Category: Metabolic

Summary
Cardiolipin (CL) is an important component of the inner mitochondrial membrane where it constitutes about 20% of the total lipid composition. It is essential for the optimal function of numerous enzymes that are involved in mitochondrial energy metabolism (Wikipedia). Cardiolipin biosynthesis occurs mainly in the mitochondria, but there also exists an alternative synthesis route for CDP-diacylglycerol that takes place in the endoplasmic reticulum. This second route may supplement this pathway. All membrane-localized enzymes are coloured dark green in the image. First, dihydroxyacetone phosphate (or glycerone phosphate) from glycolysis is used by the cytosolic enzyme glycerol-3-phosphate dehydrogenase [NAD(+)] to synthesize sn-glycerol 3-phosphate. Second, the mitochondrial outer membrane enzyme glycerol-3-phosphate acyltransferase esterifies an acyl-group to the sn-1 position of sn-glycerol 3-phosphate to form 1-acyl-sn-glycerol 3-phosphate (lysophosphatidic acid or LPA). Third, the enzyme 1-acyl-sn-glycerol-3-phosphate acyltransferase converts LPA into phosphatidic acid (PA or 1,2-diacyl-sn-glycerol 3-phosphate) by esterifying an acyl-group to the sn-2 position of the glycerol backbone. PA is then transferred to the inner mitochondrial membrane to continue cardiolipin synthesis. Fourth, magnesium-dependent phosphatidate cytidylyltransferase catalyzes the conversion of PA into CDP-diacylglycerol. Fifth, CDP-diacylglycerol--glycerol-3-phosphate 3-phosphatidyltransferase synthesizes phosphatidylglycerophosphate (PGP). Sixth, phosphatidylglycerophosphatase and protein-tyrosine phosphatase dephosphorylates PGP to form phosphatidylglycerol (PG). Last, cardiolipin synthase catalyzes the synthesis of cardiolipin by transferring a phosphatidyl group from a second CDP-diacylglycerol to PG. It requires a divalent metal cation cofactor.

References
PMID 16678169, PMID 21173190, PMID 22409430, PMID 18238778, PMID 16460752, PMID 24549054, PMID 7772607, PMID 14702039, PMID 17974005